Peptide metabolism in Proteus mirabilis ATCC 29906
Subsystem of AGORA2 Proteus mirabilis ATCC 29906, a genome-scale metabolic model of Proteus mirabilis ATCC 29906, version 2.01. It holds 18 reactions and 7 genes.
Reactions are grouped by the subsystem they have in other AGORA2 strains.

1. Hydrolysis of L-alanyl-L-aspartate (ALAASP1c), EC 3.4.11.23
   L-alanyl-L-aspartate + H2O ⇌ L-alanine + L-aspartate  (cytoplasm)
   Genes: g.2021.peg.1207 or g.2021.peg.312 or g.2021.peg.1225 or g.2021.peg.707 or g.2021.peg.635 or g.2021.peg.3337 or g.2021.peg.3007 or g.2021.peg.3337

2. Hydrolysis of L-alanyl-L-glutamine (ALAGLN1c), EC 3.4.11.23
   L-alanyl-L-glutamine + H2O ⇌ L-alanine + L-glutamine  (cytoplasm)
   Genes: g.2021.peg.1207 or g.2021.peg.312 or g.2021.peg.1225 or g.2021.peg.707 or g.2021.peg.635 or g.2021.peg.3337 or g.2021.peg.3007 or g.2021.peg.3337

3. Hydrolysis of L-alanyl-L-glutamate (ALAGLU1c), EC 3.4.11.23
   L-alanyl-L-glutamate + H2O ⇌ L-alanine + L-glutamate  (cytoplasm)
   Genes: g.2021.peg.312 or g.2021.peg.1207 or g.2021.peg.1225 or g.2021.peg.707 or g.2021.peg.635 or g.2021.peg.3337 or g.2021.peg.3007 or g.2021.peg.3337

4. Hydrolysis of L-alanylglycine (ALAGLY1c), EC 3.4.11.23
   L-alanylglycine + H2O ⇌ L-alanine + Glycine  (cytoplasm)
   Genes: g.2021.peg.1207 or g.2021.peg.312 or g.2021.peg.1225 or g.2021.peg.707 or g.2021.peg.635 or g.2021.peg.3337 or g.2021.peg.3007 or g.2021.peg.3337

5. Hydrolysis of L-alanyl-L-histidine (ALAHIS1c), EC 3.4.11.23
   L-alanyl-L-histidine + H2O ⇌ L-alanine + L-histidine  (cytoplasm)
   Genes: g.2021.peg.312 or g.2021.peg.1207 or g.2021.peg.1225 or g.2021.peg.707 or g.2021.peg.635 or g.2021.peg.3337 or g.2021.peg.3007 or g.2021.peg.3337

6. Hydrolysis of L-alanyl-L-leucine (ALALEU1c), EC 3.4.11.23
   L-alanyl-L-leucine + H2O ⇌ L-alanine + L-leucine  (cytoplasm)
   Genes: g.2021.peg.1207 or g.2021.peg.312 or g.2021.peg.1225 or g.2021.peg.707 or g.2021.peg.635 or g.2021.peg.3337 or g.2021.peg.3007 or g.2021.peg.3337

7. Hydrolysis of L-alanyl-L-threonine (ALATHR1c), EC 3.4.11.23
   L-alanyl-L-threonine + H2O ⇌ L-alanine + L-threonine  (cytoplasm)
   Genes: g.2021.peg.312 or g.2021.peg.1207 or g.2021.peg.1225 or g.2021.peg.707 or g.2021.peg.635 or g.2021.peg.3337 or g.2021.peg.3007 or g.2021.peg.3337

8. Hydrolysis of L-methionyl-L-alanine (METALA1c), EC 3.4.11.23
   H2O + L-methionyl-L-alanine ⇌ L-alanine + L-methionine  (cytoplasm)
   Genes: g.2021.peg.1207 or g.2021.peg.312 or g.2021.peg.1225 or g.2021.peg.707 or g.2021.peg.635 or g.2021.peg.3337 or g.2021.peg.3007 or g.2021.peg.3337

9. Hydrolysis of Glycyl-L-methionine (GLYMET1c), EC 3.4.11.23
   Glycyl-L-methionine + H2O ⇌ Glycine + L-methionine  (cytoplasm)
   Genes: g.2021.peg.1207 or g.2021.peg.312 or g.2021.peg.1225 or g.2021.peg.707 or g.2021.peg.635 or g.2021.peg.3337 or g.2021.peg.3007 or g.2021.peg.3337

10. Hydrolysis of Glycyl-L-asparagine (GLYASN1c), EC 3.4.11.23
   Glycyl-L-asparagine + H2O ⇌ L-asparagine + Glycine  (cytoplasm)
   Genes: g.2021.peg.1207 or g.2021.peg.312 or g.2021.peg.1225 or g.2021.peg.707 or g.2021.peg.635 or g.2021.peg.3337 or g.2021.peg.3007 or g.2021.peg.3337

11. Hydrolysis of Glycyl-L-aspartate (GLYASP1c), EC 3.4.11.23
   Glycyl-L-aspartate + H2O ⇌ L-aspartate + Glycine  (cytoplasm)
   Genes: g.2021.peg.1207 or g.2021.peg.312 or g.2021.peg.1225 or g.2021.peg.707 or g.2021.peg.635 or g.2021.peg.3337 or g.2021.peg.3007 or g.2021.peg.3337

12. Hydrolysis of Glycyl-L-glutamine (GLYGLN1c), EC 3.4.11.23
   Glycyl-L-glutamine + H2O ⇌ L-glutamine + Glycine  (cytoplasm)
   Genes: g.2021.peg.1207 or g.2021.peg.312 or g.2021.peg.1225 or g.2021.peg.707 or g.2021.peg.635 or g.2021.peg.3337 or g.2021.peg.3007 or g.2021.peg.3337

13. Hydrolysis of Glycyl-L-glutamate (GLYGLU1c), EC 3.4.11.23
   Glycyl-L-glutamate + H2O ⇌ L-glutamate + Glycine  (cytoplasm)
   Genes: g.2021.peg.312 or g.2021.peg.1207 or g.2021.peg.1225 or g.2021.peg.707 or g.2021.peg.635 or g.2021.peg.3337 or g.2021.peg.3007 or g.2021.peg.3337

14. Hydrolysis of Glycylleucine (GLYLEUHYDROc), EC 3.4.11.2
   Glycylleucine + H2O ⇌ Glycine + L-leucine  (cytoplasm)
   Genes: g.2021.peg.312 or g.2021.peg.1207 or g.2021.peg.1225 or g.2021.peg.707 or g.2021.peg.635 or g.2021.peg.3337 or g.2021.peg.3007 or g.2021.peg.3337

15. Hydrolysis of Glycylphenylalanine (GLYPHEHYc), EC 3.4.11.2
   Glycylphenylalanine + H2O ⇌ Glycine + L-phenylalanine  (cytoplasm)
   Genes: g.2021.peg.312 or g.2021.peg.1207 or g.2021.peg.1225 or g.2021.peg.707 or g.2021.peg.635 or g.2021.peg.3337 or g.2021.peg.3007 or g.2021.peg.3337

16. Hydrolysis of Prolylglycine (GLYPROPRO1c), EC 3.4.13.18
   Glycylproline + H2O ⇌ Glycine + L-proline  (cytoplasm)
   Genes: g.2021.peg.312 or g.2021.peg.1207 or g.2021.peg.1225 or g.2021.peg.707 or g.2021.peg.635 or g.2021.peg.3337 or g.2021.peg.3007 or g.2021.peg.3337

17. Hydrolysis of Glycyl-L-tyrosine (GLYTYR1c), EC 3.4.11.23
   Glycyl-L-tyrosine + H2O ⇌ Glycine + L-tyrosine  (cytoplasm)
   Genes: g.2021.peg.1207 or g.2021.peg.312 or g.2021.peg.1225 or g.2021.peg.707 or g.2021.peg.635 or g.2021.peg.3337 or g.2021.peg.3007 or g.2021.peg.3337

18. Gly-Cys aminopeptidase (AMPTASEGC)
   Gly-Cys + H2O → L-cysteine + Glycine  (cytoplasm)
   Genes: g.2021.peg.1207 or g.2021.peg.312 or g.2021.peg.1225 or g.2021.peg.707 or g.2021.peg.635 or g.2021.peg.3337 or g.2021.peg.3007 or g.2021.peg.3337